Cardiolipin Biosynthesis CL(i-15:0/a-17:0/i-17:0/a-25:0) (PW374899)

Organism: Homo sapiens
Category: Metabolic

Summary
Cardiolipin (CL) is an important component of the inner mitochondrial membrane where it constitutes about 20% of the total lipid composition. It is essential for the optimal function of numerous enzymes that are involved in mitochondrial energy metabolism (Wikipedia). Cardiolipin biosynthesis occurs mainly in the mitochondria, but there also exists an alternative synthesis route for CDP-diacylglycerol that takes place in the endoplasmic reticulum. This second route may supplement this pathway. All membrane-localized enzymes are coloured dark green in the image. First, dihydroxyacetone phosphate (or glycerone phosphate) from glycolysis is used by the cytosolic enzyme glycerol-3-phosphate dehydrogenase [NAD(+)] to synthesize sn-glycerol 3-phosphate. Second, the mitochondrial outer membrane enzyme glycerol-3-phosphate acyltransferase esterifies an acyl-group to the sn-1 position of sn-glycerol 3-phosphate to form 1-acyl-sn-glycerol 3-phosphate (lysophosphatidic acid or LPA). Third, the enzyme 1-acyl-sn-glycerol-3-phosphate acyltransferase converts LPA into phosphatidic acid (PA or 1,2-diacyl-sn-glycerol 3-phosphate) by esterifying an acyl-group to the sn-2 position of the glycerol backbone. PA is then transferred to the inner mitochondrial membrane to continue cardiolipin synthesis. Fourth, magnesium-dependent phosphatidate cytidylyltransferase catalyzes the conversion of PA into CDP-diacylglycerol. Fifth, CDP-diacylglycerol--glycerol-3-phosphate 3-phosphatidyltransferase synthesizes phosphatidylglycerophosphate (PGP). Sixth, phosphatidylglycerophosphatase and protein-tyrosine phosphatase dephosphorylates PGP to form phosphatidylglycerol (PG). Last, cardiolipin synthase catalyzes the synthesis of cardiolipin by transferring a phosphatidyl group from a second CDP-diacylglycerol to PG. It requires a divalent metal cation cofactor.

Reactions among these elements
1. Dihydroxyacetone phosphate + NADH => Glycerol 3-phosphate + NAD; catalyst: Glycerol-3-phosphate dehydrogenase [NAD(+)], cytoplasmic (GPD1)
2. Isopentadecanoyl-CoA + Glycerol 3-phosphate => Coenzyme A + LysoPA(i-15:0/0:0); catalyst: Glycerol-3-phosphate acyltransferase

Proteins
Glycerol-3-phosphate dehydrogenase [NAD(+)], cytoplasmic (GPD1, P21695); 1-Acyl-sn-glycerol-3-phosphate acyltransferase epsilon (AGPAT5, Q9NUQ2); Phosphatidate cytidylyltransferase 2 (CDS2, O95674); CDP-diacylglycerol--glycerol-3-phosphate 3-phosphatidyltransferase, mitochondrial (PGS1, Q32NB8); Phosphatidylglycerophosphatase and protein-tyrosine phosphatase 1 (PTPMT1, Q8WUK0); Cardiolipin synthase (CRLS1, Q9UJA2); Glycerol-3-phosphate acyltransferase

Genes in the diagram
GPAM

Metabolites
Anteisoheptadecanoyl-CoA; CDP-DG(i-15:0/a-17:0); CDP-DG(i-17:0/a-25:0); Coenzyme A; Cytidine monophosphate; Cytidine triphosphate; Dihydroxyacetone phosphate; Glycerol 3-phosphate; Hydrogen Ion; Isopentadecanoyl-CoA; LysoPA(i-15:0/0:0); NAD; NADH; PG(16:0/16:0); Phosphate; Pyrophosphate; Water

References
PMID 16678169, PMID 21173190, PMID 22409430, PMID 16460752